# Cardiolipin Biosynthesis CL(10:0/10:0/15:0/a-17:0) (SMP0175444, PW177136)

Organism: Homo sapiens
Category: Metabolic

## Summary
Cardiolipin (CL) is an important component of the inner mitochondrial membrane where it constitutes about 20% of the total lipid composition. It is essential for the optimal function of numerous enzymes that are involved in mitochondrial energy metabolism (Wikipedia). Cardiolipin biosynthesis occurs mainly in the mitochondria, but there also exists an alternative synthesis route for CDP-diacylglycerol that takes place in the endoplasmic reticulum. This second route may supplement this pathway. All membrane-localized enzymes are coloured dark green in the image. First, dihydroxyacetone phosphate (or glycerone phosphate) from glycolysis is used by the cytosolic enzyme glycerol-3-phosphate dehydrogenase [NAD(+)] to synthesize sn-glycerol 3-phosphate. Second, the mitochondrial outer membrane enzyme glycerol-3-phosphate acyltransferase esterifies an acyl-group to the sn-1 position of sn-glycerol 3-phosphate to form 1-acyl-sn-glycerol 3-phosphate (lysophosphatidic acid or LPA). Third, the enzyme 1-acyl-sn-glycerol-3-phosphate acyltransferase converts LPA into phosphatidic acid (PA or 1,2-diacyl-sn-glycerol 3-phosphate) by esterifying an acyl-group to the sn-2 position of the glycerol backbone. PA is then transferred to the inner mitochondrial membrane to continue cardiolipin synthesis. Fourth, magnesium-dependent phosphatidate cytidylyltransferase catalyzes the conversion of PA into CDP-diacylglycerol. Fifth, CDP-diacylglycerol--glycerol-3-phosphate 3-phosphatidyltransferase synthesizes phosphatidylglycerophosphate (PGP). Sixth, phosphatidylglycerophosphatase and protein-tyrosine phosphatase dephosphorylates PGP to form phosphatidylglycerol (PG). Last, cardiolipin synthase catalyzes the synthesis of cardiolipin by transferring a phosphatidyl group from a second CDP-diacylglycerol to PG. It requires a divalent metal cation cofactor.

## Reactions among these elements
1. Dihydroxyacetone phosphate + NADH => Glycerol 3-phosphate + NAD; enzyme: Glycerol-3-phosphate dehydrogenase [NAD(+)], cytoplasmic (GPD1)
2. Decanoyl-CoA + Glycerol 3-phosphate => Coenzyme A + LysoPA(10:0/0:0); enzyme: Glycerol-3-phosphate acyltransferase (GPAM), glycerol-3-phosphate acyltransferase
3. LysoPA(10:0/0:0) + Decanoyl-CoA => Coenzyme A + PA(10:0/10:0); enzyme: 1-Acyl-sn-glycerol-3-phosphate acyltransferase epsilon

## Proteins
Glycerol-3-phosphate dehydrogenase [NAD(+)], cytoplasmic (GPD1, P21695); 1-Acyl-sn-glycerol-3-phosphate acyltransferase epsilon (AGPAT5, Q9NUQ2); Phosphatidate cytidylyltransferase 2 (CDS2, O95674); CDP-diacylglycerol--glycerol-3-phosphate 3-phosphatidyltransferase, mitochondrial (PGS1, Q32NB8); Phosphatidylglycerophosphatase and protein-tyrosine phosphatase 1 (PTPMT1, Q8WUK0); Cardiolipin synthase (CRLS1, Q9UJA2); Glycerol-3-phosphate acyltransferase

## Genes in the diagram
GPAM

## Metabolites
CDP-DG(10:0/10:0); Coenzyme A; Cytidine monophosphate; Cytidine triphosphate; Decanoyl-CoA; Dihydroxyacetone phosphate; Glycerol 3-phosphate; Hydrogen Ion; LysoPA(10:0/0:0); NAD; NADH; PA(10:0/10:0); PG(16:0/16:0); PGP(10:0/10:0); Phosphate; Pyrophosphate; Water

## References
PMID 16678169, PMID 21173190, PMID 22409430, PMID 16460752, PMID 24549054, PMID 7772607, PMID 14702039, PMID 17974005